Glutamate metabolism in an organism or community that the file does not name
Subsystem of ModelinRefCondition_4mpetz (SystemsBioinformatics/cbmpy), a genome-scale metabolic model of an organism or community that the file does not name. It holds 6 reactions.
The model file names no subsystems; reactions are grouped by the subsystem or pathway that their identifiers have in BiGG, VMH, KEGG or MetaCyc, so a group may be only a fragment of its pathway.

reaction | equation | compartment | EC | gene rule | PMID
Glutamate Decarboxylase | H+ + L-Glutamate → CO2 + 4-Aminobutanoate | cytosol | 4.1.1.15 | - | -
glutamate dehydrogenase (NADP) | H2O + NADP+ + L-Glutamate ⇌ H+ + NADPH + 2-Oxoglutarate + Ammonium | cytosol | 1.4.1.13, 1.4.1.3, 1.4.1.4 | - | -
glutamate synthase (NADH2) | H+ + NADH + 2-Oxoglutarate + L-Glutamine → NAD+ + 2 L-Glutamate | cytosol | 1.4.1.14 | - | -
glutamine synthetase | ATP + L-Glutamate + Ammonium → ADP + H+ + Phosphate + L-Glutamine | cytosol | 6.3.1.2 | - | -
glutaminase | H2O + L-Glutamine → L-Glutamate + Ammonium | cytosol | 1.4.1.13, 1.4.7.1, 3.5.1.2 | - | -
glutamyl-tRNA(Gln) amidotransferase | ATP + H2O + L-Glutamine + L-Glutamyl-tRNA(Gln) → ADP + H+ + Phosphate + L-Glutamate + L-Glutaminyl-tRNA(Gln) | cytosol | 6.3.5.7 | - | -